Cardiolipin Biosynthesis CL(a-15:0/17:0/i-19:0/i-21:0) (SMP0224590)

Organism: Homo sapiens
Category: Metabolite Pathway / Metabolic

Summary
Cardiolipin (CL) is an important component of the inner mitochondrial membrane where it constitutes about 20% of the total lipid composition. It is essential for the optimal function of numerous enzymes that are involved in mitochondrial energy metabolism (Wikipedia). Cardiolipin biosynthesis occurs mainly in the mitochondria, but there also exists an alternative synthesis route for CDP-diacylglycerol that takes place in the endoplasmic reticulum. This second route may supplement this pathway. All membrane-localized enzymes are coloured dark green in the image. First, dihydroxyacetone phosphate (or glycerone phosphate) from glycolysis is used by the cytosolic enzyme glycerol-3-phosphate dehydrogenase [NAD(+)] to synthesize sn-glycerol 3-phosphate. Second, the mitochondrial outer membrane enzyme glycerol-3-phosphate acyltransferase esterifies an acyl-group to the sn-1 position of sn-glycerol 3-phosphate to form 1-acyl-sn-glycerol 3-phosphate (lysophosphatidic acid or LPA). Third, the enzyme 1-acyl-sn-glycerol-3-phosphate acyltransferase converts LPA into phosphatidic acid (PA or 1,2-diacyl-sn-glycerol 3-phosphate) by esterifying an acyl-group to the sn-2 position of the glycerol backbone. PA is then transferred to the inner mitochondrial membrane to continue cardiolipin synthesis. Fourth, magnesium-dependent phosphatidate cytidylyltransferase catalyzes the conversion of PA into CDP-diacylglycerol. Fifth, CDP-diacylglycerol--glycerol-3-phosphate 3-phosphatidyltransferase synthesizes phosphatidylglycerophosphate (PGP). Sixth, phosphatidylglycerophosphatase and protein-tyrosine phosphatase dephosphorylates PGP to form phosphatidylglycerol (PG). Last, cardiolipin synthase catalyzes the synthesis of cardiolipin by transferring a phosphatidyl group from a second CDP-diacylglycerol to PG. It requires a divalent metal cation cofactor.

Proteins
Glycerol-3-phosphate dehydrogenase [NAD(+)], cytoplasmic (GPD1, P21695); 1-Acyl-sn-glycerol-3-phosphate acyltransferase epsilon (AGPAT5, Q9NUQ2); Phosphatidate cytidylyltransferase 2 (CDS2, O95674); CDP-diacylglycerol--glycerol-3-phosphate 3-phosphatidyltransferase, mitochondrial (PGS1, Q32NB8); Phosphatidylglycerophosphatase and protein-tyrosine phosphatase 1 (PTPMT1, Q8WUK0); Cardiolipin synthase (CRLS1, Q9UJA2); Glycerol-3-phosphate acyltransferase

Genes in the diagram
GPAM

Metabolites
Anteisopentadecanoyl-CoA; CDP-DG(i-19:0/i-21:0); Coenzyme A; Cytidine monophosphate; Cytidine triphosphate; Dihydroxyacetone phosphate; Glycerol 3-phosphate; Heptadecanoyl-CoA; Hydrogen Ion; NAD; NADH; PG(16:0/16:0); Phosphate; Pyrophosphate; Water

Reactions among these elements
1. Dihydroxyacetone phosphate + NADH => Glycerol 3-phosphate + NAD; catalysed by Glycerol-3-phosphate dehydrogenase [NAD(+)], cytoplasmic (GPD1)

References
PMID 16678169, PMID 21173190, PMID 22409430, PMID 18238778, PMID 16460752, PMID 24549054, PMID 7772607, PMID 14702039, PMID 17974005